BY (cumbof/muODE): L-lysine fermentation to acetate and butanoate
Organism: an organism or community that the file does not name
4 reactions and 4 genes.

- Phosphate + Acetyl-CoA <-> CoA + Acetylphosphate in the cytosol. acetyl-CoA:phosphate acetyltransferase (EC 2.3.1.8), encoded by CM170637_1_523.
- ATP + Acetate <-> ADP + Acetylphosphate in the cytosol. ATP:acetate phosphotransferase (EC 2.7.2.1), encoded by CM170637_1_3831 or CM170637_1_522.
- ATP + Propionate <-> ADP + Propionyl phosphate in the cytosol. ATP:propanoate phosphotransferase (EC 2.7.2.15, 2.7.2.1), encoded by CM170637_1_3831 or CM170637_1_522.
- 2 NADH + 2 Oxidizedferredoxin + Crotonyl-CoA -> 2 NAD + Butyryl-CoA + 2 Reducedferredoxin in the cytosol. Butyryl-CoA dehydrogenase (Etf complex) (EC 1.3.1.109), encoded by CM170637_1_4798.

Genes: CM170637_1_523, CM170637_1_3831, CM170637_1_522, CM170637_1_4798